Brevibacterium_linens_Metacyc (JunGeng/Microbiota-D3): L-glutamine biosynthesis III
Organism: Brevibacterium linens
4 reactions and 5 genes.

reaction | equation | compartment | EC | gene rule | PMID
citrate synthase | acetyl-CoA + oxaloacetate + H2O => citrate + coenzyme A + H+ | system | 2.3.3.16, 2.3.3.1 | WP_039210573.1 or WP_062861260.1 | -
citrate hydro-lyase;citrate dehydratase;citrate hydro-lyase (cis-aconitate-forming);aconitase;aconitate hydratase;Cytoplasmic aconitate hydratase | citrate <=> cis-aconitate + H2O | system | - | WP_062860973.1 or WP_062861796.1 | -
D-threo-isocitrate hydro-lyase (cis-aconitate-forming);aconitate hydratase;aconitase | cis-aconitate + H2O <=> D-threo-isocitrate | system | - | WP_062860973.1 or WP_062861796.1 | -
isocitrate dehydrogenase;NADP-dependent isocitrate dehydrogenase;NADP+-dependent isocitrate dehydrogenase | NADP+ + D-threo-isocitrate <=> 2-oxoglutarate + CO2 + NADPH | system | 1.1.1.42 | WP_062861510.1 | -

Genes: WP_039210573.1, WP_062861260.1, WP_062860973.1, WP_062861796.1, WP_062861510.1